Transport Extracellular in an organism or community that the file does not name
Subsystem of new_model_v3 (LewisLabUCSD/celegans_reconciliation), a genome-scale metabolic model of an organism or community that the file does not name. It holds 46 reactions and 54 genes.

- 2 Sodium [extracellular space] + Citrate [extracellular space] ⇌ Citrate [cytosol] + 2 Sodium [cytosol]. citrate transport via sodium symport, encoded by (R107.1) or (F31F6.6). PMID 12480943.
- 3 Sodium [extracellular space] + 2-Oxoglutarate [extracellular space] ⇌ 2-Oxoglutarate [cytosol] + 3 Sodium [cytosol]. AKG transport via sodium symport, encoded by B0285.6. PMID 8946005, 8967342.
- Sodium [extracellular space] + Choline [extracellular space] ⇌ Choline [cytosol] + Sodium [cytosol]. choline, sodium cotransport, encoded by C48D1.3. PMID 11027560, 11068039, 12675135.
- H2O [extracellular space] + Glycerol [extracellular space] ⇌ H2O [cytosol] + Glycerol [cytosol]. Water And Glycerol Transport by Aqp, encoded by C01G6.1 or M02F4.8 or Y69E1A.7 or F32A5.5 or K02G10.7.
- Sodium [extracellular space] + L-Isoleucine [extracellular space] ⇌ L-Isoleucine [cytosol] + Sodium [cytosol]. ILEB0AT2tc, encoded by C14F11.1 or C44E4.3.
- Sodium [extracellular space] + L-Leucine [extracellular space] ⇌ L-Leucine [cytosol] + Sodium [cytosol]. LEUB0AT2tc, encoded by C14F11.1 or C44E4.3.
- ATP [cytosol] + CoA [cytosol] + lignocerate [extracellular space] → AMP [cytosol] + Diphosphate [cytosol] + tetracosanoyl-CoA [cytosol]. Lignocerate Transport by FATP, encoded by T27A1.5 or Y43F4B.7 or H32K16.1 or Y38H6C.17 or C44B7.6 or F59B2.2 or D1009.1 or F28D1.9.
- lignocerate [extracellular space] → lignocerate [cytosol]. LGNCFATtc, encoded by C01G6.1 or M02F4.8 or Y69E1A.7 or F32A5.5 or K02G10.7.
- Sodium [extracellular space] + L-Methionine [extracellular space] ⇌ L-Methionine [cytosol] + Sodium [cytosol]. METB0AT2tc, encoded by C14F11.1 or C44E4.3 or M01G5.5.
- ATP [cytosol] + CoA [cytosol] + octadecanoate (n-C18:0) [extracellular space] → AMP [cytosol] + Diphosphate [cytosol] + Stearoyl-CoA (n-C18:0CoA) [cytosol]. OCDCAFATPtc, encoded by T27A1.5 or Y43F4B.7 or H32K16.1 or Y38H6C.17 or C44B7.6 or F59B2.2 or D1009.1 or F28D1.9 or Y49E10.20 or C03F11.3 or Y76A2B.6.
- ATP [cytosol] + H2O [cytosol] + Protoheme [cytosol] → ADP [cytosol] + H+ [cytosol] + Phosphate [cytosol] + Protoheme [extracellular space]. Heme Transport by ABCg2, encoded by F20B6.3.
- ATP [cytosol] + CoA [cytosol] + Hexadecanoate (n-C16:0) [extracellular space] → AMP [cytosol] + Diphosphate [cytosol] + Palmitoyl-CoA (n-C16:0CoA) [cytosol]. PMTFATPtc, encoded by D1009.1 or F28D1.9.
- Sodium [extracellular space] + L-Proline [extracellular space] ⇌ L-Proline [cytosol] + Sodium [cytosol]. PROB0AT2tc, encoded by C14F11.1 or C44E4.3.
- ATP [cytosol] + CoA [cytosol] + tetradecanoate (n-C14:0) [extracellular space] → AMP [cytosol] + Diphosphate [cytosol] + Tetradecanoyl-CoA (n-C14:0CoA) [cytosol]. TTDCAFATPtc, encoded by D1009.1 or F28D1.9.
- Sodium [extracellular space] + L-Valine [extracellular space] ⇌ L-Valine [cytosol] + Sodium [cytosol]. VALB0AT2tc, encoded by C14F11.1 or C44E4.3.
- 2 Sodium [extracellular space] + Succinate [extracellular space] ⇌ Succinate [cytosol] + 2 Sodium [cytosol]. succinate transport via sodium symport, encoded by (F31F6.6) or (K08E5.2) or (R107.1). PMID 12480943.
- L-Lysine [cytosol] + Sodium [extracellular space] + L-Serine [extracellular space] → L-Serine [cytosol] + Sodium [cytosol] + L-Lysine [extracellular space]. Serine/Lysine Na-dependent exchange (Ser in), encoded by (F27C8.1 and F07C3.7) or (F27C8.1 and F52H2.2). PMID 14770310. NOTES:SAB  see PMID 14770310
- 2 Sodium [extracellular space] + 4-Aminobutanoate [extracellular space] ⇌ 4-Aminobutanoate [cytosol] + 2 Sodium [cytosol]. 4-aminobutyrate reversible transport in via sodium symport (1:2), encoded by T03F7.1. PMID 12719981.
- Sodium [extracellular space] + 2 Chloride [extracellular space] + ammonia [extracellular space] ⇌ Sodium [cytosol] + 2 Chloride [cytosol] + ammonia [cytosol]. Na+-K+-Cl- cotransport (NH4+), encoded by Y37A1C.1.
- potassium [extracellular space] + Sodium [extracellular space] + 2 Chloride [extracellular space] ⇌ Sodium [cytosol] + potassium [cytosol] + 2 Chloride [cytosol]. Na+-K+-Cl- cotransport, encoded by Y37A1C.1.
- potassium [extracellular space] + Chloride [extracellular space] ⇌ potassium [cytosol] + Chloride [cytosol]. K+-Cl- cotransport, encoded by H16O14.1.
- H+ [extracellular space] + potassium [cytosol] + 3 Sodium [extracellular space] + L-Aspartate [extracellular space] → H+ [cytosol] + L-Aspartate [cytosol] + potassium [extracellular space] + 3 Sodium [cytosol]. L-aspartate transport via Na, H symport and K antiport, encoded by (C12D12.2) or (W03G1.1). PMID 14530974. NOTES:SAB  see Kanai and Hediger 2003
- potassium [extracellular space] + 4 Sodium [cytosol] + Ca2+ [extracellular space] ⇌ potassium [cytosol] + 4 Sodium [extracellular space] + Ca2+ [cytosol]. Na+/Ca2+-K+ exchange, encoded by (F35C12.2) or (Y32F6B.2). PMID 10484410, 10662833, 11294880, 12379639, 14770312, 9478004.
- ATP [cytosol] + 3 H+ [cytosol] + H2O [cytosol] + Ca2+ [cytosol] → ADP [cytosol] + Phosphate [cytosol] + H+ [extracellular space] + Ca2+ [extracellular space]. Ca ATPase (EC 3.6.3.6), encoded by (Y67D8C.10) or (R05C11.3). PMID 7876199, 8396145. NOTES:plasma membrane version (SR and ER versions also exist) stoichiometry actually varies (number of Ca/ATP transported). See 
                        PMID: 7876199 NJ
- 3 Sodium [extracellular space] + Ca2+ [cytosol] ⇌ 3 Sodium [cytosol] + Ca2+ [extracellular space]. calcium / sodium antiporter (1:3), reversible, encoded by (C10G8.5) or (Y113G7A.4).
- H+ [extracellular space] + potassium [cytosol] + 3 Sodium [extracellular space] + L-Glutamate [extracellular space] → H+ [cytosol] + L-Glutamate [cytosol] + potassium [extracellular space] + 3 Sodium [cytosol]. Glutamate transport via Na, H symport and K antiport, encoded by (C12D12.2) or (W03G1.1). PMID 14530974. NOTES:SAB  see Kanai and Hediger 2003
- ATP [cytosol] + H2O [cytosol] + L-Glutamate [cytosol] → ADP [cytosol] + H+ [cytosol] + Phosphate [cytosol] + L-Glutamate [extracellular space]. L-glutamate secretion via secretory vesicle (ATP driven) (EC 3.6.3.21), encoded by ZK512.6. PMID 11432869, 12811560, 15383652. NOTES:SAB This reaction represents the ATP driven secretion of glu from the cell.  It leaves out the vesicle because a 
                        compartment is not available for that. ATP demand is not known stoichiometrically.
- Phosphate [extracellular space] + 3 Sodium [extracellular space] ⇌ Phosphate [cytosol] + 3 Sodium [cytosol]. phosphate transport in/out via three Na+ symporter, encoded by ZK563.2.
- Phosphate [extracellular space] + 1.5 Sodium [extracellular space] ⇌ Phosphate [cytosol] + 1.5 Sodium [cytosol]. phosphate transport in/out via Na+ symporter, encoded by (C48A7.2) or (F09G2.3) or (B0222.3) or (B0222.2).
- H2O [cytosol] + 5-Formyltetrahydrofolate [extracellular space] ⇌ H2O [extracellular space] + 5-Formyltetrahydrofolate [cytosol]. 5-formyltetrahydrofolate transport via anion exchange, encoded by (F56D2.2) or (F56D2.5).
- (R)-lipoate [cytosol] ⇌ (R)-lipoate [extracellular space]. Lipoic acid transport, no gene assigned.
- ammonia [cytosol] ⇌ ammonia [extracellular space]. Ammonia transport, no gene assigned.
- H+ [extracellular space] + ammonia [cytosol] ⇌ H+ [cytosol] + ammonia [extracellular space]. ammonia transport via proton antiport, encoded by (F08F3.3) or (B0240.1).
- Adenosylcobalamin [cytosol] ⇌ Adenosylcobalamin [extracellular space]. Vitamin B12 transport, no gene assigned.
- 5,6,7,8-Tetrahydrofolate [extracellular space] + hydroxyl [cytosol] ⇌ 5,6,7,8-Tetrahydrofolate [cytosol] + hydroxyl [extracellular space]. THF transport, encoded by C06H2.4. LOCUS:_folt-1
- p-aminobenzoate [cytosol] ⇌ p-aminobenzoate [extracellular space]. PABA transport, no gene assigned.
- biotin [cytosol] ⇌ biotin [extracellular space]. biotin transport, no gene assigned.
- sitosterol [cytosol] ⇌ sitosterol [extracellular space]. Sitosterol transport, no gene assigned.
- Peptide [cytosol] ⇌ Peptide [extracellular space]. Peptides transport, no gene assigned.
- glycogenin [cytosol] ⇌ glycogenin [extracellular space]. Glycogenin transport, no gene assigned.
- Reduced glutathione [cytosol] ⇌ Reduced glutathione [extracellular space]. transport gthrd, no gene assigned.
- Bicarbonate [extracellular space] + Sodium [extracellular space] ⇌ Bicarbonate [cytosol] + Sodium [cytosol]. bicarbonate transport (Na/HCO3 cotransport), encoded by F52B5.1. PMID 10993873, 14722772.
- 2 Bicarbonate [cytosol] + Sulfate [extracellular space] → Sulfate [cytosol] + 2 Bicarbonate [extracellular space]. sulfate transport via bicarbonate countertransport, encoded by F14D12.5. PMID 12759755.
- 2 Bicarbonate [cytosol] + oxalate [extracellular space] → 2 Bicarbonate [extracellular space] + oxalate [cytosol]. oxalate transport via bicarbonate countertransport, encoded by F14D12.5. PMID 12759755.
- 2 Sodium [extracellular space] + Dopamine [extracellular space] ⇌ Dopamine [cytosol] + 2 Sodium [cytosol]. Dopamine reversible transport in via sodium symport (1:2), encoded by T23G5.5. PMID 12719981.
- ATP [cytosol] + H2O [cytosol] + Dopamine [cytosol] → ADP [cytosol] + H+ [cytosol] + Phosphate [cytosol] + Dopamine [extracellular space]. Dopamine secretion via secretory vesicle (ATP driven), encoded by W01C8.6.